One subsystem of AGORA2 Ruminococcaceae nov ERR1022409, a genome-scale metabolic model of Ruminococcaceae nov ERR1022409, version 2.01: 4 reactions and 3 genes.

reaction | equation | compartment | EC | gene rule | PMID
(5-Glutamyl)-peptide:amino-acid 5-glutamyltransferase | L-3-Cyanoalanine + L-glutamate + H+ <=> gamma-Glutamyl-beta-cyanoalanine + H2O | cytosol | 2.3.2.2 | ERR1022409.contigs.RAST.CDS.2718 | -
(5-Glutamyl)-peptide:amino-acid 5-glutamyltransferase | L-3-Cyanoalanine + L-glutamate + 2 H+ => gamma-Glutamyl-3-aminopropiononitrile + CO2 + H2O | cytosol | 2.3.2.2 | ERR1022409.contigs.RAST.CDS.2718 | -
Alanyl Aminopeptidase (Cys-Gly) | L-cysteinylglycine + H2O => L-cysteine + Glycine | cytosol | 3.4.11.1, 3.4.11.2, 3.4.11.23, 3.4.13.-, 3.4.13.18 | ERR1022409.contigs.RAST.CDS.1359 or ERR1022409.contigs.RAST.CDS.2896 | -
Gamma-glutamyltransferase | L-cysteinylglycine + L-glutamate => Reduced glutathione + H2O | cytosol | 2.3.2.2 | ERR1022409.contigs.RAST.CDS.2718 | -

Subsystem: Glutathione metabolism